Ribosome - Vreelandella neptunia MSP3
KEGG pathway half03010
Organism: Vreelandella neptunia MSP3 (Prokaryotes > Bacteria > other Gammaproteobacteria > Vreelandella)
Derived from the reference map by orthology, which does not show that the pathway is active here.
Only part of this genome's gene assignments is listed here.
Class: Genetic Information Processing > Translation

[Genes]
rplA (QEN58_00725): large subunit ribosomal protein L1 [K02863]
rplJ (QEN58_00730): large subunit ribosomal protein L10 [K02864]
rplK (QEN58_00720): large subunit ribosomal protein L11 [K02867]
rplN (QEN58_00825): large subunit ribosomal protein L14 [K02874]
rplO (QEN58_00870): large subunit ribosomal protein L15 [K02876]
rplP (QEN58_00810): large subunit ribosomal protein L16 [K02878]
rplQ (QEN58_00905): large subunit ribosomal protein L17 [K02879]
rplR (QEN58_00855): large subunit ribosomal protein L18 [K02881]
rplB (QEN58_00790): large subunit ribosomal protein L2 [K02886]
rplT (QEN58_10170): large subunit ribosomal protein L20 [K02887]
rplU (QEN58_01265): large subunit ribosomal protein L21 [K02888]
rplV (QEN58_00800): large subunit ribosomal protein L22 [K02890]
rplW (QEN58_00785): large subunit ribosomal protein L23 [K02892]
rplX (QEN58_00830): large subunit ribosomal protein L24 [K02895]
rpmA (QEN58_01270): large subunit ribosomal protein L27 [K02899]
rpmB (QEN58_02345): large subunit ribosomal protein L28 [K02902]
rpmC (QEN58_00815): large subunit ribosomal protein L29 [K02904]
rplC (QEN58_00775): large subunit ribosomal protein L3 [K02906]
rpmD (QEN58_00865): large subunit ribosomal protein L30 [K02907]
rpmE (QEN58_15465): large subunit ribosomal protein L31 [K02909]
rpmF (QEN58_07510): large subunit ribosomal protein L32 [K02911]
rpmG (QEN58_02350): large subunit ribosomal protein L33 [K02913]
rpmH (QEN58_19460): large subunit ribosomal protein L34 [K02914]
rpmI (QEN58_10175): large subunit ribosomal protein L35 [K02916]
rpmJ (QEN58_00880): large subunit ribosomal protein L36 [K02919]
rplD (QEN58_00780): large subunit ribosomal protein L4 [K02926]
rplE (QEN58_00835): large subunit ribosomal protein L5 [K02931]
rplL (QEN58_00735): large subunit ribosomal protein L7/L12 [K02935]
rplI (QEN58_12710): large subunit ribosomal protein L9 [K02939]
rpsA (QEN58_08590): small subunit ribosomal protein S1 [K02945]
rpsK (QEN58_00890): small subunit ribosomal protein S11 [K02948]
rpsL (QEN58_00750): small subunit ribosomal protein S12 [K02950]
rpsM (QEN58_00885): small subunit ribosomal protein S13 [K02952]
rpsN (QEN58_00840): small subunit ribosomal protein S14 [K02954]
rpsO (QEN58_01590): small subunit ribosomal protein S15 [K02956]
rpsP (QEN58_02165): small subunit ribosomal protein S16 [K02959]
rpsQ (QEN58_00820): small subunit ribosomal protein S17 [K02961]
rpsR (QEN58_12720): small subunit ribosomal protein S18 [K02963]
rpsS (QEN58_00795): small subunit ribosomal protein S19 [K02965]
rpsB (QEN58_02420): small subunit ribosomal protein S2 [K02967]
rpsT (QEN58_16365): small subunit ribosomal protein S20 [K02968]
rpsU (QEN58_14460): small subunit ribosomal protein S21 [K02970]
rpsC (QEN58_00805): small subunit ribosomal protein S3 [K02982]
rpsD (QEN58_00895): small subunit ribosomal protein S4 [K02986]
rpsE (QEN58_00860): small subunit ribosomal protein S5 [K02988]
rpsF (QEN58_12725): small subunit ribosomal protein S6 [K02990]
rpsG (QEN58_00755): small subunit ribosomal protein S7 [K02992]
rpsH (QEN58_00845): small subunit ribosomal protein S8 [K02994]
rpsI (QEN58_07260): small subunit ribosomal protein S9 [K02996]
